Transport in Homo sapiens (part 3 of 6)
Subsystem of HeartModel (csbl/Jenior_RIPTiDe_2020), a genome-scale metabolic model of Homo sapiens. It holds 1371 reactions and 317 genes.

- homoserine [compartment s] + Na+ [compartment s] + threonine [cytosol] → homoserine [cytosol] + Na+ [cytosol] + threonine [compartment s]. RCR41312, encoded by SLC7A6.
- homoserine [cytosol] + Na+ [compartment s] + threonine [compartment s] → homoserine [compartment s] + Na+ [cytosol] + threonine [cytosol]. RCR41297, encoded by SLC7A6.
- homoserine [compartment s] + isoleucine [cytosol] + Na+ [compartment s] → homoserine [cytosol] + isoleucine [compartment s] + Na+ [cytosol]. RCR41313, encoded by SLC7A6.
- isoleucine [compartment s] + lysine [cytosol] + Na+ [compartment s] → isoleucine [cytosol] + lysine [compartment s] + Na+ [cytosol]. RCR41404, encoded by SLC7A6.
- chloride [compartment s] + lysine [compartment s] + 2 Na+ [compartment s] → chloride [cytosol] + lysine [cytosol] + 2 Na+ [cytosol]. RCR41612, encoded by SLC6A9 or SLC6A14.
- glutamine [compartment s] + lysine [cytosol] + Na+ [compartment s] → glutamine [cytosol] + lysine [compartment s] + Na+ [cytosol]. RCR41339, encoded by SLC7A6.
- lysine [cytosol] + methionine [compartment s] + Na+ [compartment s] → lysine [compartment s] + methionine [cytosol] + Na+ [cytosol]. RCR41349, encoded by SLC7A6.
- methionine [cytosol] → methionine [compartment s]. RCR40997, encoded by SLC7A8 or SLC3A2 or SLC7A5 or SLC36A1 or SLC7A3 or SLC7A2 or SLC7A7 or SLC43A2 or SLC7A1 or SLC43A1.
- methionine [cytosol] + serine [compartment s] ⇌ methionine [compartment s] + serine [cytosol]. RCR41049, encoded by SLC7A5.
- methionine [cytosol] + tryptophan [compartment s] ⇌ methionine [compartment s] + tryptophan [cytosol]. RCR41052, encoded by SLC7A5.
- methionine [cytosol] + phenylalanine [compartment s] ⇌ methionine [compartment s] + phenylalanine [cytosol]. RCR41053, encoded by SLC7A5.
- methionine [cytosol] + tyrosine [compartment s] ⇌ methionine [compartment s] + tyrosine [cytosol]. RCR41054, encoded by SLC7A5.
- methionine [cytosol] + proline [compartment s] ⇌ methionine [compartment s] + proline [cytosol]. RCR41057, encoded by SLC7A5.
- methionine [cytosol] + valine [compartment s] ⇌ methionine [compartment s] + valine [cytosol]. RCR41059, encoded by SLC7A5.
- methionine [cytosol] + threonine [compartment s] ⇌ methionine [compartment s] + threonine [cytosol]. RCR41060, encoded by SLC7A5.
- methionine [compartment s] + Na+ [compartment s] + serine [cytosol] → methionine [cytosol] + Na+ [cytosol] + serine [compartment s]. RCR41152, encoded by SLC7A5 or SLC7A6.
- methionine [cytosol] + Na+ [compartment s] + serine [compartment s] → methionine [compartment s] + Na+ [cytosol] + serine [cytosol]. RCR41137, encoded by SLC7A5 or SLC7A6.
- methionine [compartment s] + Na+ [compartment s] + tryptophan [cytosol] → methionine [cytosol] + Na+ [cytosol] + tryptophan [compartment s]. RCR41153, encoded by SLC7A5 or SLC7A6.
- methionine [cytosol] + Na+ [compartment s] + tryptophan [compartment s] → methionine [compartment s] + Na+ [cytosol] + tryptophan [cytosol]. RCR41168, encoded by SLC7A5 or SLC7A6.
- methionine [compartment s] + Na+ [compartment s] + phenylalanine [cytosol] → methionine [cytosol] + Na+ [cytosol] + phenylalanine [compartment s]. RCR41154, encoded by SLC7A5 or SLC7A6.
- methionine [cytosol] + Na+ [compartment s] + phenylalanine [compartment s] → methionine [compartment s] + Na+ [cytosol] + phenylalanine [cytosol]. RCR41183, encoded by SLC7A6.
- methionine [compartment s] + Na+ [compartment s] + tyrosine [cytosol] → methionine [cytosol] + Na+ [cytosol] + tyrosine [compartment s]. RCR41155, encoded by SLC7A5 or SLC7A6.
- methionine [cytosol] + Na+ [compartment s] + tyrosine [compartment s] → methionine [compartment s] + Na+ [cytosol] + tyrosine [cytosol]. RCR41198, encoded by SLC7A6.
- leucine [cytosol] + methionine [compartment s] + Na+ [compartment s] → leucine [compartment s] + methionine [cytosol] + Na+ [cytosol]. RCR41157, encoded by SLC7A5 or SLC7A6.
- leucine [cytosol] ⇌ leucine [compartment s]. RCR40998, encoded by SLC7A8 or SLC3A2 or SLC7A5 or SLC36A1 or SLC7A3 or SLC7A2 or SLC7A7 or SLC43A2 or SLC7A1 or SLC43A1.
- leucine [cytosol] + serine [compartment s] ⇌ leucine [compartment s] + serine [cytosol]. RCR41050, encoded by SLC7A5.
- leucine [cytosol] + tryptophan [compartment s] ⇌ leucine [compartment s] + tryptophan [cytosol]. RCR41063, encoded by SLC7A5.
- leucine [cytosol] + phenylalanine [compartment s] ⇌ leucine [compartment s] + phenylalanine [cytosol]. RCR41065, encoded by SLC7A5 or ABCA1.
- leucine [cytosol] + tyrosine [compartment s] ⇌ leucine [compartment s] + tyrosine [cytosol]. RCR41067, encoded by SLC7A5.
- leucine [cytosol] + proline [compartment s] ⇌ leucine [compartment s] + proline [cytosol]. RCR41071, encoded by SLC7A5.
- leucine [cytosol] + valine [compartment s] ⇌ leucine [compartment s] + valine [cytosol]. RCR41073, encoded by SLC7A5.
- leucine [cytosol] + threonine [compartment s] ⇌ leucine [compartment s] + threonine [cytosol]. RCR41074, encoded by SLC7A5.
- leucine [compartment s] + Na+ [compartment s] + serine [cytosol] → leucine [cytosol] + Na+ [cytosol] + serine [compartment s]. RCR41227, encoded by SLC7A6.
- H+ [cytosol] + leucine [cytosol] → H+ [mitochondrion] + leucine [mitochondrion]. RCR20092, no gene assigned.
- leucine [cytosol] + Na+ [compartment s] + serine [compartment s] → leucine [compartment s] + Na+ [cytosol] + serine [cytosol]. RCR41142, encoded by SLC7A5 or SLC7A6.
- leucine [compartment s] + methionine [cytosol] + Na+ [compartment s] → leucine [cytosol] + methionine [compartment s] + Na+ [cytosol]. RCR41228, encoded by SLC7A6.
- leucine [cytosol] + Na+ [compartment s] + tryptophan [compartment s] → leucine [compartment s] + Na+ [cytosol] + tryptophan [cytosol]. RCR41172, encoded by SLC7A5 or SLC7A6.
- leucine [compartment s] + Na+ [compartment s] + tryptophan [cytosol] → leucine [cytosol] + Na+ [cytosol] + tryptophan [compartment s]. RCR41229, encoded by SLC7A6.
- leucine [cytosol] + Na+ [compartment s] + phenylalanine [compartment s] → leucine [compartment s] + Na+ [cytosol] + phenylalanine [cytosol]. RCR41187, encoded by SLC7A6.
- leucine [compartment s] + Na+ [compartment s] + phenylalanine [cytosol] → leucine [cytosol] + Na+ [cytosol] + phenylalanine [compartment s]. RCR41230, encoded by SLC7A6.
- leucine [cytosol] + Na+ [compartment s] + tyrosine [compartment s] → leucine [compartment s] + Na+ [cytosol] + tyrosine [cytosol]. RCR41202, encoded by SLC7A6.
- leucine [compartment s] + Na+ [compartment s] + tyrosine [cytosol] → leucine [cytosol] + Na+ [cytosol] + tyrosine [compartment s]. RCR41231, encoded by SLC7A6.
- leucine [cytosol] + Na+ [compartment s] + proline [compartment s] → leucine [compartment s] + Na+ [cytosol] + proline [cytosol]. RCR41248, encoded by SLC7A6.
- leucine [compartment s] + Na+ [compartment s] + proline [cytosol] → leucine [cytosol] + Na+ [cytosol] + proline [compartment s]. RCR41233, encoded by SLC7A6.
- leucine [cytosol] + Na+ [compartment s] + valine [compartment s] → leucine [compartment s] + Na+ [cytosol] + valine [cytosol]. RCR41278, encoded by SLC7A6.
- leucine [compartment s] + Na+ [compartment s] + valine [cytosol] → leucine [cytosol] + Na+ [cytosol] + valine [compartment s]. RCR41235, encoded by SLC7A6.
- leucine [cytosol] + Na+ [compartment s] + threonine [compartment s] → leucine [compartment s] + Na+ [cytosol] + threonine [cytosol]. RCR41293, encoded by SLC7A6.
- leucine [compartment s] + Na+ [compartment s] + threonine [cytosol] → leucine [cytosol] + Na+ [cytosol] + threonine [compartment s]. RCR41236, encoded by SLC7A6.
- threonine [compartment s] → threonine [cytosol]. RCR40471, encoded by SLC7A8 or SLC3A2 or SLC7A5 or SLC36A1 or SLC7A3 or SLC7A2 or SLC7A7 or SLC43A2 or SLC7A1 or SLC7A10 or SLC43A1.
- serine [cytosol] + threonine [compartment s] ⇌ serine [compartment s] + threonine [cytosol]. RCR40502, encoded by SLC7A5.
- serine [compartment s] → serine [cytosol]. RCR40022, encoded by SLC7A8 or SLC3A2 or SLC7A5 or SLC36A1 or SLC7A3 or SLC7A2 or SLC7A7 or SLC43A2 or SLC7A1 or SLC7A10 or SLC43A1.
- serine [cytosol] ⇌ serine [compartment p]. RCR20032, no gene assigned.
- serine [cytosol] + tyrosine [compartment s] ⇌ serine [compartment s] + tyrosine [cytosol]. RCR40024, encoded by SLC7A5.
- H+ [compartment s] + serine [compartment s] → H+ [cytosol] + serine [cytosol]. RCR40075, encoded by SLC36A2 or SLC36A1 or SLC36A3 or SLC36A4.
- proline [cytosol] + serine [compartment s] ⇌ proline [compartment s] + serine [cytosol]. RCR40120, encoded by SLC7A5.
- proline [cytosol] + tyrosine [compartment s] ⇌ proline [compartment s] + tyrosine [cytosol]. RCR40121, encoded by SLC7A5.
- H+ [compartment s] + proline [compartment s] → H+ [cytosol] + proline [cytosol]. RCR40140, encoded by SLC36A2 or SLC36A1 or SLC36A3 or SLC36A4.
- phenylalanine [cytosol] + proline [compartment s] ⇌ phenylalanine [compartment s] + proline [cytosol]. RCR40240, encoded by SLC7A5 or ABCA1.
- phenylalanine [cytosol] ⇌ phenylalanine [compartment s]. RCR40221, encoded by SLC7A8 or SLC3A2 or SLC7A5 or SLC36A1 or SLC7A3 or SLC16A10 or SLC7A2 or SLC7A7 or SLC43A2 or SLC7A1 or SLC43A1.
- phenylalanine [cytosol] + serine [compartment s] ⇌ phenylalanine [compartment s] + serine [cytosol]. RCR40236, encoded by SLC7A5.
- phenylalanine [cytosol] + tyrosine [compartment s] ⇌ phenylalanine [compartment s] + tyrosine [cytosol]. RCR40238, encoded by SLC7A5 or ABCA1.
- phenylalanine [cytosol] + valine [compartment s] ⇌ phenylalanine [compartment s] + valine [cytosol]. RCR40242, encoded by SLC7A5 or ABCA1.
- phenylalanine [cytosol] + tryptophan [compartment s] ⇌ phenylalanine [compartment s] + tryptophan [cytosol]. RCR40503, encoded by SLC7A5.
- phenylalanine [cytosol] + threonine [compartment s] ⇌ phenylalanine [compartment s] + threonine [cytosol]. RCR40511, encoded by SLC7A5 or ABCA1.
- Na+ [compartment s] + phenylalanine [compartment s] + serine [cytosol] → Na+ [cytosol] + phenylalanine [cytosol] + serine [compartment s]. RCR41182, encoded by SLC7A6.
- Na+ [compartment s] + phenylalanine [cytosol] + serine [compartment s] → Na+ [cytosol] + phenylalanine [compartment s] + serine [cytosol]. RCR41139, encoded by SLC7A5 or SLC7A6.
- Na+ [compartment s] + phenylalanine [compartment s] + tryptophan [cytosol] → Na+ [cytosol] + phenylalanine [cytosol] + tryptophan [compartment s]. RCR41184, encoded by SLC7A6.
- Na+ [compartment s] + phenylalanine [cytosol] + tryptophan [compartment s] → Na+ [cytosol] + phenylalanine [compartment s] + tryptophan [cytosol]. RCR41169, encoded by SLC7A5 or SLC7A6.
- Na+ [compartment s] + phenylalanine [compartment s] + tyrosine [cytosol] → Na+ [cytosol] + phenylalanine [cytosol] + tyrosine [compartment s]. RCR41185, encoded by SLC7A6.
- Na+ [compartment s] + phenylalanine [cytosol] + tyrosine [compartment s] → Na+ [cytosol] + phenylalanine [compartment s] + tyrosine [cytosol]. RCR41200, encoded by SLC7A6.
- Na+ [compartment s] + phenylalanine [compartment s] + proline [cytosol] → Na+ [cytosol] + phenylalanine [cytosol] + proline [compartment s]. RCR41188, encoded by SLC7A6.
- Na+ [compartment s] + phenylalanine [cytosol] + proline [compartment s] → Na+ [cytosol] + phenylalanine [compartment s] + proline [cytosol]. RCR41245, encoded by SLC7A6.
- Na+ [compartment s] + phenylalanine [compartment s] + valine [cytosol] → Na+ [cytosol] + phenylalanine [cytosol] + valine [compartment s]. RCR41190, encoded by SLC7A6.
- Na+ [compartment s] + phenylalanine [cytosol] + valine [compartment s] → Na+ [cytosol] + phenylalanine [compartment s] + valine [cytosol]. RCR41275, encoded by SLC7A6.
- Na+ [compartment s] + phenylalanine [compartment s] + threonine [cytosol] → Na+ [cytosol] + phenylalanine [cytosol] + threonine [compartment s]. RCR41191, encoded by SLC7A6.
- Na+ [compartment s] + phenylalanine [cytosol] + threonine [compartment s] → Na+ [cytosol] + phenylalanine [compartment s] + threonine [cytosol]. RCR41290, encoded by SLC7A6.
- lysine [cytosol] + Na+ [compartment s] + phenylalanine [compartment s] → lysine [compartment s] + Na+ [cytosol] + phenylalanine [cytosol]. RCR41359, encoded by SLC7A6.
- arginine [cytosol] + Na+ [compartment s] + phenylalanine [compartment s] → arginine [compartment s] + Na+ [cytosol] + phenylalanine [cytosol]. RCR41360, encoded by SLC7A6.
- Na+ [compartment s] + ornithine [cytosol] + phenylalanine [compartment s] → Na+ [cytosol] + ornithine [compartment s] + phenylalanine [cytosol]. RCR41361, encoded by SLC7A6.
- histidine [cytosol] + Na+ [compartment s] + phenylalanine [compartment s] → histidine [compartment s] + Na+ [cytosol] + phenylalanine [cytosol]. RCR41362, encoded by SLC7A6.
- citrulline [cytosol] + Na+ [compartment s] + phenylalanine [compartment s] → citrulline [compartment s] + Na+ [cytosol] + phenylalanine [cytosol]. RCR41363, encoded by SLC7A6.
- threonine [cytosol] + tryptophan [compartment s] ⇌ threonine [compartment s] + tryptophan [cytosol]. RCR40509, encoded by SLC7A5 or ABCA1.
- threonine [cytosol] + tyrosine [compartment s] ⇌ threonine [compartment s] + tyrosine [cytosol]. RCR40512, encoded by SLC7A5 or SLC4A5.
- proline [cytosol] + threonine [compartment s] ⇌ proline [compartment s] + threonine [cytosol]. RCR40514, encoded by SLC7A5.
- proline [cytosol] + valine [compartment s] ⇌ proline [compartment s] + valine [cytosol]. RCR40246, encoded by SLC7A5.
- proline [cytosol] + tryptophan [compartment s] ⇌ proline [compartment s] + tryptophan [cytosol]. RCR40506, encoded by SLC7A5 or ABCA1.
- Na+ [compartment s] + proline [compartment s] + serine [cytosol] → Na+ [cytosol] + proline [cytosol] + serine [compartment s]. RCR41242, encoded by SLC7A6.
- Na+ [compartment s] + proline [cytosol] + serine [compartment s] → Na+ [cytosol] + proline [compartment s] + serine [cytosol]. RCR41143, encoded by SLC7A5 or SLC7A6.
- methionine [cytosol] + Na+ [compartment s] + proline [compartment s] → methionine [compartment s] + Na+ [cytosol] + proline [cytosol]. RCR41243, encoded by SLC7A6.
- methionine [compartment s] + Na+ [compartment s] + proline [cytosol] → methionine [cytosol] + Na+ [cytosol] + proline [compartment s]. RCR41158, encoded by SLC7A5 or SLC7A6.
- methionine [cytosol] + Na+ [compartment s] + valine [compartment s] → methionine [compartment s] + Na+ [cytosol] + valine [cytosol]. RCR41273, encoded by SLC7A6.
- methionine [compartment s] + Na+ [compartment s] + valine [cytosol] → methionine [cytosol] + Na+ [cytosol] + valine [compartment s]. RCR41160, encoded by SLC7A5 or SLC7A6.
- methionine [cytosol] + Na+ [compartment s] + threonine [compartment s] → methionine [compartment s] + Na+ [cytosol] + threonine [cytosol]. RCR41288, encoded by SLC7A6.
- methionine [compartment s] + Na+ [compartment s] + threonine [cytosol] → methionine [cytosol] + Na+ [cytosol] + threonine [compartment s]. RCR41161, encoded by SLC7A5 or SLC7A6.
- threonine [cytosol] + valine [compartment s] ⇌ threonine [compartment s] + valine [cytosol]. RCR40516, encoded by SLC7A5.
- Na+ [compartment s] + serine [cytosol] + threonine [compartment s] → Na+ [cytosol] + serine [compartment s] + threonine [cytosol]. RCR41287, encoded by SLC1A4 or SLC1A5 or SLC7A6.
- serine [cytosol] + valine [compartment s] ⇌ serine [compartment s] + valine [cytosol]. RCR40237, encoded by SLC7A5.
- serine [cytosol] + tryptophan [compartment s] ⇌ serine [compartment s] + tryptophan [cytosol]. RCR40501, encoded by SLC7A5.
- Na+ [compartment s] + serine [compartment s] + tryptophan [cytosol] → Na+ [cytosol] + serine [cytosol] + tryptophan [compartment s]. RCR41138, encoded by SLC7A5 or SLC7A6.
- Na+ [compartment s] + serine [cytosol] + tryptophan [compartment s] → Na+ [cytosol] + serine [compartment s] + tryptophan [cytosol]. RCR41167, encoded by SLC7A5 or SLC7A6.
- Na+ [compartment s] + serine [compartment s] + tyrosine [cytosol] → Na+ [cytosol] + serine [cytosol] + tyrosine [compartment s]. RCR41140, encoded by SLC7A5 or SLC7A6.
- Na+ [compartment s] + serine [cytosol] + tyrosine [compartment s] → Na+ [cytosol] + serine [compartment s] + tyrosine [cytosol]. RCR41197, encoded by SLC7A6.
- Na+ [compartment s] + serine [compartment s] + valine [cytosol] → Na+ [cytosol] + serine [cytosol] + valine [compartment s]. RCR41145, encoded by SLC7A5 or SLC7A6.
- Na+ [compartment s] + serine [cytosol] + valine [compartment s] → Na+ [cytosol] + serine [compartment s] + valine [cytosol]. RCR41272, encoded by SLC7A6.
- Na+ [compartment s] + serine [compartment s] + threonine [cytosol] → Na+ [cytosol] + serine [cytosol] + threonine [compartment s]. RCR41146, encoded by SLC1A4 or SLC1A5 or SLC7A6.
- Na+ [compartment s] + threonine [compartment s] + tryptophan [cytosol] → Na+ [cytosol] + threonine [cytosol] + tryptophan [compartment s]. RCR41289, encoded by SLC7A6.
- Na+ [compartment s] + threonine [cytosol] + tryptophan [compartment s] → Na+ [cytosol] + threonine [compartment s] + tryptophan [cytosol]. RCR41176, encoded by SLC7A5 or SLC7A6.
- Na+ [compartment s] + threonine [compartment s] + tyrosine [cytosol] → Na+ [cytosol] + threonine [cytosol] + tyrosine [compartment s]. RCR41291, encoded by SLC7A6.
- Na+ [compartment s] + threonine [cytosol] + tyrosine [compartment s] → Na+ [cytosol] + threonine [compartment s] + tyrosine [cytosol]. RCR41206, encoded by SLC7A6.
- Na+ [compartment s] + proline [cytosol] + threonine [compartment s] → Na+ [cytosol] + proline [compartment s] + threonine [cytosol]. RCR41294, encoded by SLC7A6.
- Na+ [compartment s] + proline [compartment s] + tryptophan [cytosol] → Na+ [cytosol] + proline [cytosol] + tryptophan [compartment s]. RCR41244, encoded by SLC7A6.
- Na+ [compartment s] + proline [cytosol] + tryptophan [compartment s] → Na+ [cytosol] + proline [compartment s] + tryptophan [cytosol]. RCR41173, encoded by SLC7A5 or SLC7A6.
- Na+ [compartment s] + proline [compartment s] + tyrosine [cytosol] → Na+ [cytosol] + proline [cytosol] + tyrosine [compartment s]. RCR41246, encoded by SLC7A6.
- Na+ [compartment s] + proline [cytosol] + tyrosine [compartment s] → Na+ [cytosol] + proline [compartment s] + tyrosine [cytosol]. RCR41203, encoded by SLC7A6.
- Na+ [compartment s] + proline [compartment s] + valine [cytosol] → Na+ [cytosol] + proline [cytosol] + valine [compartment s]. RCR41250, encoded by SLC7A6.
- Na+ [compartment s] + proline [cytosol] + valine [compartment s] → Na+ [cytosol] + proline [compartment s] + valine [cytosol]. RCR41279, encoded by SLC7A6.
- Na+ [compartment s] + proline [compartment s] + threonine [cytosol] → Na+ [cytosol] + proline [cytosol] + threonine [compartment s]. RCR41251, encoded by SLC7A6.
- Na+ [compartment s] + threonine [compartment s] + valine [cytosol] → Na+ [cytosol] + threonine [cytosol] + valine [compartment s]. RCR41296, encoded by SLC7A6.
- Na+ [compartment s] + threonine [cytosol] + valine [compartment s] → Na+ [cytosol] + threonine [compartment s] + valine [cytosol]. RCR41281, encoded by SLC7A6.
- lysine [cytosol] + Na+ [compartment s] + threonine [compartment s] → lysine [compartment s] + Na+ [cytosol] + threonine [cytosol]. RCR41394, encoded by SLC7A6.
- arginine [cytosol] + Na+ [compartment s] + threonine [compartment s] → arginine [compartment s] + Na+ [cytosol] + threonine [cytosol]. RCR41395, encoded by SLC7A6.
- Na+ [compartment s] + ornithine [cytosol] + threonine [compartment s] → Na+ [cytosol] + ornithine [compartment s] + threonine [cytosol]. RCR41396, encoded by SLC7A6.
- histidine [cytosol] + Na+ [compartment s] + threonine [compartment s] → histidine [compartment s] + Na+ [cytosol] + threonine [cytosol]. RCR41397, encoded by SLC7A6.
- citrulline [cytosol] + Na+ [compartment s] + threonine [compartment s] → citrulline [compartment s] + Na+ [cytosol] + threonine [cytosol]. RCR41398, encoded by SLC7A6.
- H+ [cytosol] + valine [cytosol] → H+ [mitochondrion] + valine [mitochondrion]. RCR20095, no gene assigned.
- valine [cytosol] ⇌ valine [compartment s]. RCR40222, encoded by SLC7A8 or SLC3A2 or SLC7A5 or SLC36A1 or SLC7A3 or SLC7A2 or SLC7A7 or SLC43A2 or SLC7A1 or SLC43A1.
- tyrosine [cytosol] + valine [compartment s] ⇌ tyrosine [compartment s] + valine [cytosol]. RCR40244, encoded by SLC7A5.
- tyrosine [cytosol] ⇌ tyrosine [compartment s]. RCR40015, encoded by SLC7A8 or SLC3A2 or SLC7A5 or SLC36A1 or SLC7A3 or SLC16A10 or SLC7A2 or SLC7A7 or SLC43A2 or SLC7A1 or SLC43A1.
- tryptophan [cytosol] + tyrosine [compartment s] ⇌ tryptophan [compartment s] + tyrosine [cytosol]. RCR40504, encoded by SLC7A5.
- tryptophan [cytosol] ⇌ tryptophan [compartment s]. RCR40470, encoded by SLC7A8 or SLC3A2 or SLC7A5 or SLC36A1 or SLC7A3 or SLC16A10 or SLC7A2 or SLC7A7 or SLC43A2 or SLC7A1 or SLC43A1.
- tryptophan [cytosol] + valine [compartment s] ⇌ tryptophan [compartment s] + valine [cytosol]. RCR40508, encoded by SLC7A5 or ABCA1.
- Na+ [compartment s] + tryptophan [compartment s] + tyrosine [cytosol] → Na+ [cytosol] + tryptophan [cytosol] + tyrosine [compartment s]. RCR41170, encoded by SLC7A5 or SLC7A6.
- Na+ [compartment s] + tryptophan [cytosol] + tyrosine [compartment s] → Na+ [cytosol] + tryptophan [compartment s] + tyrosine [cytosol]. RCR41199, encoded by SLC7A6.
- Na+ [compartment s] + tryptophan [compartment s] + valine [cytosol] → Na+ [cytosol] + tryptophan [cytosol] + valine [compartment s]. RCR41175, encoded by SLC7A5 or SLC7A6.
- Na+ [compartment s] + tryptophan [cytosol] + valine [compartment s] → Na+ [cytosol] + tryptophan [compartment s] + valine [cytosol]. RCR41274, encoded by SLC7A6.
- lysine [cytosol] + Na+ [compartment s] + tryptophan [compartment s] → lysine [compartment s] + Na+ [cytosol] + tryptophan [cytosol]. RCR41354, encoded by SLC7A6.
- arginine [cytosol] + Na+ [compartment s] + tryptophan [compartment s] → arginine [compartment s] + Na+ [cytosol] + tryptophan [cytosol]. RCR41355, encoded by SLC7A6.
- Na+ [compartment s] + ornithine [cytosol] + tryptophan [compartment s] → Na+ [cytosol] + ornithine [compartment s] + tryptophan [cytosol]. RCR41356, encoded by SLC7A6.
- histidine [cytosol] + Na+ [compartment s] + tryptophan [compartment s] → histidine [compartment s] + Na+ [cytosol] + tryptophan [cytosol]. RCR41357, encoded by SLC7A6.
- citrulline [cytosol] + Na+ [compartment s] + tryptophan [compartment s] → citrulline [compartment s] + Na+ [cytosol] + tryptophan [cytosol]. RCR41358, encoded by SLC7A6.
- Na+ [compartment s] + tyrosine [compartment s] + valine [cytosol] → Na+ [cytosol] + tyrosine [cytosol] + valine [compartment s]. RCR41205, encoded by SLC7A6.
- Na+ [compartment s] + tyrosine [cytosol] + valine [compartment s] → Na+ [cytosol] + tyrosine [compartment s] + valine [cytosol]. RCR41276, encoded by SLC7A6.
- lysine [cytosol] + Na+ [compartment s] + tyrosine [compartment s] → lysine [compartment s] + Na+ [cytosol] + tyrosine [cytosol]. RCR41364, encoded by SLC7A6.
- arginine [cytosol] + Na+ [compartment s] + tyrosine [compartment s] → arginine [compartment s] + Na+ [cytosol] + tyrosine [cytosol]. RCR41365, encoded by SLC7A6.
- Na+ [compartment s] + ornithine [cytosol] + tyrosine [compartment s] → Na+ [cytosol] + ornithine [compartment s] + tyrosine [cytosol]. RCR41366, encoded by SLC7A6.
- histidine [cytosol] + Na+ [compartment s] + tyrosine [compartment s] → histidine [compartment s] + Na+ [cytosol] + tyrosine [cytosol]. RCR41367, encoded by SLC7A6.
- citrulline [cytosol] + Na+ [compartment s] + tyrosine [compartment s] → citrulline [compartment s] + Na+ [cytosol] + tyrosine [cytosol]. RCR41368, encoded by SLC7A6.
- lysine [cytosol] + Na+ [compartment s] + valine [compartment s] → lysine [compartment s] + Na+ [cytosol] + valine [cytosol]. RCR41389, encoded by SLC7A6.
- arginine [cytosol] + Na+ [compartment s] + valine [compartment s] → arginine [compartment s] + Na+ [cytosol] + valine [cytosol]. RCR41390, encoded by SLC7A6.
- Na+ [compartment s] + ornithine [cytosol] + valine [compartment s] → Na+ [cytosol] + ornithine [compartment s] + valine [cytosol]. RCR41391, encoded by SLC7A6.
- histidine [cytosol] + Na+ [compartment s] + valine [compartment s] → histidine [compartment s] + Na+ [cytosol] + valine [cytosol]. RCR41392, encoded by SLC7A6.
- citrulline [cytosol] + Na+ [compartment s] + valine [compartment s] → citrulline [compartment s] + Na+ [cytosol] + valine [cytosol]. RCR41393, encoded by SLC7A6.
- chloride [compartment s] + 2 Na+ [compartment s] + valine [compartment s] → chloride [cytosol] + 2 Na+ [cytosol] + valine [cytosol]. RCR41614, encoded by SLC6A9 or SLC6A14.
- lysine [cytosol] + Na+ [compartment s] + proline [compartment s] → lysine [compartment s] + Na+ [cytosol] + proline [cytosol]. RCR41379, encoded by SLC7A6.
- arginine [cytosol] + Na+ [compartment s] + proline [compartment s] → arginine [compartment s] + Na+ [cytosol] + proline [cytosol]. RCR41380, encoded by SLC7A6.
- Na+ [compartment s] + ornithine [cytosol] + proline [compartment s] → Na+ [cytosol] + ornithine [compartment s] + proline [cytosol]. RCR41381, encoded by SLC7A6.
- histidine [cytosol] + Na+ [compartment s] + proline [compartment s] → histidine [compartment s] + Na+ [cytosol] + proline [cytosol]. RCR41382, encoded by SLC7A6.
- citrulline [cytosol] + Na+ [compartment s] + proline [compartment s] → citrulline [compartment s] + Na+ [cytosol] + proline [cytosol]. RCR41383, encoded by SLC7A6.
- arginine [cytosol] + Na+ [compartment s] + serine [compartment s] → arginine [compartment s] + Na+ [cytosol] + serine [cytosol]. RCR41345, encoded by SLC7A6.
- Na+ [compartment s] + ornithine [cytosol] + serine [compartment s] → Na+ [cytosol] + ornithine [compartment s] + serine [cytosol]. RCR41346, encoded by SLC7A6.
- histidine [cytosol] + Na+ [compartment s] + serine [compartment s] → histidine [compartment s] + Na+ [cytosol] + serine [cytosol]. RCR41347, encoded by SLC7A6.
- citrulline [cytosol] + Na+ [compartment s] + serine [compartment s] → citrulline [compartment s] + Na+ [cytosol] + serine [cytosol]. RCR41348, encoded by SLC7A6.
- chloride [compartment s] + 2 Na+ [compartment s] + serine [compartment s] → chloride [cytosol] + 2 Na+ [cytosol] + serine [cytosol]. RCR41616, encoded by SLC6A9 or SLC6A14.
- arginine [cytosol] + methionine [compartment s] + Na+ [compartment s] → arginine [compartment s] + methionine [cytosol] + Na+ [cytosol]. RCR41350, encoded by SLC7A6.
- methionine [compartment s] + Na+ [compartment s] + ornithine [cytosol] → methionine [cytosol] + Na+ [cytosol] + ornithine [compartment s]. RCR41351, encoded by SLC7A6.
- histidine [cytosol] + methionine [compartment s] + Na+ [compartment s] → histidine [compartment s] + methionine [cytosol] + Na+ [cytosol]. RCR41352, encoded by SLC7A6.
- citrulline [cytosol] + methionine [compartment s] + Na+ [compartment s] → citrulline [compartment s] + methionine [cytosol] + Na+ [cytosol]. RCR41353, encoded by SLC7A6.
- chloride [compartment s] + methionine [compartment s] + 2 Na+ [compartment s] → chloride [cytosol] + methionine [cytosol] + 2 Na+ [cytosol]. RCR41613, encoded by SLC6A9 or SLC6A14.
- leucine [compartment s] + lysine [cytosol] + Na+ [compartment s] → leucine [cytosol] + lysine [compartment s] + Na+ [cytosol]. RCR41374, encoded by SLC7A6.
- leucine [compartment s] + Na+ [compartment s] + ornithine [cytosol] → leucine [cytosol] + Na+ [cytosol] + ornithine [compartment s]. RCR41376, encoded by SLC7A6.
- histidine [cytosol] + leucine [compartment s] + Na+ [compartment s] → histidine [compartment s] + leucine [cytosol] + Na+ [cytosol]. RCR41377, encoded by SLC7A6.
- citrulline [cytosol] + leucine [compartment s] + Na+ [compartment s] → citrulline [compartment s] + leucine [cytosol] + Na+ [cytosol]. RCR41378, encoded by SLC7A6.
- chloride [compartment s] + leucine [compartment s] + 2 Na+ [compartment s] → chloride [cytosol] + leucine [cytosol] + 2 Na+ [cytosol]. RCR41611, encoded by SLC6A9 or SLC6A14.
- homoserine [compartment s] + lysine [cytosol] + Na+ [compartment s] → homoserine [cytosol] + lysine [compartment s] + Na+ [cytosol]. RCR41399, encoded by SLC7A6.
- arginine [cytosol] + isoleucine [compartment s] + Na+ [compartment s] → arginine [compartment s] + isoleucine [cytosol] + Na+ [cytosol]. RCR41405, encoded by SLC7A6.
- isoleucine [compartment s] + Na+ [compartment s] + ornithine [cytosol] → isoleucine [cytosol] + Na+ [cytosol] + ornithine [compartment s]. RCR41406, encoded by SLC7A6.
- histidine [cytosol] + isoleucine [compartment s] + Na+ [compartment s] → histidine [compartment s] + isoleucine [cytosol] + Na+ [cytosol]. RCR41407, encoded by SLC7A6.
- citrulline [cytosol] + isoleucine [compartment s] + Na+ [compartment s] → citrulline [compartment s] + isoleucine [cytosol] + Na+ [cytosol]. RCR41408, encoded by SLC7A6.
- chloride [compartment s] + isoleucine [compartment s] + 2 Na+ [compartment s] → chloride [cytosol] + isoleucine [cytosol] + 2 Na+ [cytosol]. RCR41610, encoded by SLC6A9 or SLC6A14.
- arginine [cytosol] + homoserine [compartment s] + Na+ [compartment s] → arginine [compartment s] + homoserine [cytosol] + Na+ [cytosol]. RCR41400, encoded by SLC7A6.
- homoserine [compartment s] + Na+ [compartment s] + ornithine [cytosol] → homoserine [cytosol] + Na+ [cytosol] + ornithine [compartment s]. RCR41401, encoded by SLC7A6.
- histidine [cytosol] + homoserine [compartment s] + Na+ [compartment s] → histidine [compartment s] + homoserine [cytosol] + Na+ [cytosol]. RCR41402, encoded by SLC7A6.
- citrulline [cytosol] + homoserine [compartment s] + Na+ [compartment s] → citrulline [compartment s] + homoserine [cytosol] + Na+ [cytosol]. RCR41403, encoded by SLC7A6.
- glycine [compartment s] + Na+ [compartment s] + ornithine [cytosol] → glycine [cytosol] + Na+ [cytosol] + ornithine [compartment s]. RCR41331, encoded by SLC7A6. PMID 14770309, 14770310.
- citrulline [cytosol] + glycine [compartment s] + Na+ [compartment s] → citrulline [compartment s] + glycine [cytosol] + Na+ [cytosol]. RCR41333, encoded by SLC7A6.
- chloride [compartment s] + glycine [compartment s] + Na+ [compartment s] → chloride [cytosol] + glycine [cytosol] + Na+ [cytosol]. RCR41631, encoded by SLC6A5 or SLC6A9. PMID 12719981.
- arginine [cytosol] + glutamine [compartment s] + Na+ [compartment s] → arginine [compartment s] + glutamine [cytosol] + Na+ [cytosol]. RCR41340, encoded by SLC7A6.
- glutamine [compartment s] + Na+ [compartment s] + ornithine [cytosol] → glutamine [cytosol] + Na+ [cytosol] + ornithine [compartment s]. RCR41341, encoded by SLC7A6.
- citrulline [cytosol] + glutamine [compartment s] + Na+ [compartment s] → citrulline [compartment s] + glutamine [cytosol] + Na+ [cytosol]. RCR41343, encoded by SLC7A6.
- asparagine [compartment s] + histidine [cytosol] + Na+ [compartment s] → asparagine [cytosol] + histidine [compartment s] + Na+ [cytosol]. RCR41387, encoded by SLC7A6.
- citrulline [cytosol] + cysteine [compartment s] + Na+ [compartment s] → citrulline [compartment s] + cysteine [cytosol] + Na+ [cytosol]. RCR41373, encoded by SLC7A6.
- cysteine [compartment s] + Na+ [compartment s] → cysteine [cytosol] + Na+ [cytosol]. RCR41526, encoded by SLC38A4 or SLC6A19 or SLC6A15 or SLC1A4 or SLC1A5 or SLC6A14.
- chloride [compartment s] + cysteine [compartment s] + 2 Na+ [compartment s] → chloride [cytosol] + cysteine [cytosol] + 2 Na+ [cytosol]. RCR41615, encoded by SLC6A9 or SLC6A14.
- H+ [cytosol] + ornithine [mitochondrion] → H+ [mitochondrion] + ornithine [cytosol]. RCR20090, encoded by SLC25A15 or SLC25A2. PMID 14598172.
- alanine [compartment s] + Na+ [compartment s] + ornithine [cytosol] → alanine [cytosol] + Na+ [cytosol] + ornithine [compartment s]. RCR41336, encoded by SLC7A6.
- beta-alanine [compartment s] + chloride [compartment s] + 2 Na+ [compartment s] → beta-alanine [cytosol] + chloride [cytosol] + 2 Na+ [cytosol]. RCR41617, encoded by SLC6A6 or SLC6A9 or SLC6A14.
- beta-alanine [cytosol] ⇌ beta-alanine [mitochondrion]. RCR20584, no gene assigned.
- ATP [cytosol] + 3 beta-alanine [cytosol] + H2O [cytosol] → ADP [cytosol] + 3 beta-alanine [compartment s] + Pi [cytosol]. RCR40289, encoded by SLC32A1.
- beta-alanine [compartment s] → beta-alanine [cytosol]. RCR40108, no gene assigned.
- beta-alanine [compartment s] + 2 chloride [compartment s] + 3 Na+ [compartment s] → beta-alanine [cytosol] + 2 chloride [cytosol] + 3 Na+ [cytosol]. RCR41618, encoded by SLC6A12.
- 4-aminobutyrate [compartment s] + 2 chloride [compartment s] + 3 Na+ [compartment s] → 4-aminobutyrate [cytosol] + 2 chloride [cytosol] + 3 Na+ [cytosol]. RCR41620, encoded by SLC6A12.
- 3 4-aminobutyrate [cytosol] + ATP [cytosol] + H2O [cytosol] → 3 4-aminobutyrate [compartment s] + ADP [cytosol] + Pi [cytosol]. RCR40291, encoded by SLC32A1.
- 4-aminobutyrate [compartment s] + H+ [compartment s] → 4-aminobutyrate [cytosol] + H+ [cytosol]. RCR40077, encoded by SLC36A1. PMID 11390972, 11959859.
- 4-aminobutyrate [compartment s] + 2 Na+ [compartment s] → 4-aminobutyrate [cytosol] + 2 Na+ [cytosol]. RCR40972, encoded by SLC6A1 or SLC6A13 or SLC6A11 or SLC6A12. PMID 12719981.
- chloride [compartment s] + choline [compartment s] + Na+ [compartment s] → chloride [cytosol] + choline [cytosol] + Na+ [cytosol]. RCR41633, encoded by SLC5A7.
- choline [cytosol] ⇌ choline [endoplasmic reticulum]. RCR21015, no gene assigned.
- H+ [cytosol] + lysine [mitochondrion] → H+ [mitochondrion] + lysine [cytosol]. RCR20613, encoded by SLC25A15 or SLC25A2.
- alanine [compartment s] + citrulline [cytosol] + Na+ [compartment s] → alanine [cytosol] + citrulline [compartment s] + Na+ [cytosol]. RCR41338, encoded by SLC7A6.
- asparagine [compartment s] + citrulline [cytosol] + Na+ [compartment s] → asparagine [cytosol] + citrulline [compartment s] + Na+ [cytosol]. RCR41388, encoded by SLC7A6.
- citrulline [mitochondrion] + H+ [cytosol] → citrulline [cytosol] + H+ [mitochondrion]. RCR20117, encoded by SLC25A15 or SLC25A2.
- alanine [compartment s] + arginine [cytosol] + Na+ [compartment s] → alanine [cytosol] + arginine [compartment s] + Na+ [cytosol]. RCR41335, encoded by SLC7A6.
- aspartate [cytosol] → aspartate [compartment s]. RCR40167, no gene assigned.
- aspartate [compartment s] + Na+ [compartment s] → aspartate [cytosol] + Na+ [cytosol]. RCR41019, encoded by SLC1A1 or SLC1A2 or SLC1A3 or SLC1A6 or SLC25A20.
- aspartate [compartment s] + H+ [compartment s] + K+ [cytosol] + 3 Na+ [compartment s] → aspartate [cytosol] + H+ [cytosol] + K+ [compartment s] + 3 Na+ [cytosol]. RCR41033, encoded by SLC1A1 or SLC1A2 or SLC1A3 or SLC1A6 or SLC1A7.
- NAD+ [compartment p] → NAD+ [cytosol]. RCR20023, no gene assigned.
- NADH [cytosol] → NADH [compartment p]. RCR20024, no gene assigned.
- O2 [cytosol] ⇌ O2 [mitochondrion]. RCR20025, no gene assigned. PMID 2551143.
- ADP [compartment l] + ATP [cytosol] → ADP [cytosol] + ATP [compartment l]. RCR20034, encoded by AK9 or NME6 or NME7 or NME1 or NME2 or NME3 or NME4 or NME1-NME2 or NME5. PMID 1459, 14598172, 18406340, 8132483.
- arginine [compartment l] → arginine [cytosol]. RCR20035, encoded by SLC36A1.
- asparagine [compartment l] → asparagine [cytosol]. RCR20036, encoded by SLC36A1.
- aspartate [compartment l] → aspartate [cytosol]. RCR20037, encoded by SLC36A1.
- alanine [compartment l] → alanine [cytosol]. RCR20038, encoded by SLC36A1.
- ATP [cytosol] ⇌ ATP [compartment p]. RCR20040, no gene assigned.